Roseibacterium-elongatum (paromita98/RECONSTRUCTION-OF-GENOME-SCALE-METABOLIC-MODEL): stearate biosynthesis IV
Organism: Roseicyclus elongatus
82 reactions and 10 genes.

- ATP + CoA + Butyrate => PPi + H+ + AMP + Butyryl-CoA in the cytosol. Butanoate:CoA ligase (AMP-forming) (EC 6.2.1.3), encoded by NZ_CP004372_1_176448_174988.
- ATP + CoA + Palmitate => PPi + H+ + AMP + Palmitoyl-CoA in the cytosol. Palmitate:CoA ligase (AMP-forming) (EC 6.2.1.3), encoded by NZ_CP004372_1_176448_174988.
- ATP + CoA + fa1 => PPi + AMP + fa1coa in the cytosol. FACOAL140(ISO) (EC 6.2.1.3), encoded by NZ_CP004372_1_176448_174988.
- ATP + CoA + fa4 => PPi + AMP + fa4coa in the cytosol. FACOAL150(anteiso) (EC 6.2.1.3), encoded by NZ_CP004372_1_176448_174988.
- ATP + CoA + fa3 => PPi + AMP + fa3coa in the cytosol. FACOAL150(ISO) (EC 6.2.1.3), encoded by NZ_CP004372_1_176448_174988.
- ATP + CoA + fa6 => PPi + AMP + fa6coa in the cytosol. FACOAL160(ISO) (EC 6.2.1.3), encoded by NZ_CP004372_1_176448_174988.
- ATP + CoA + fa12 => PPi + AMP + fa12coa in the cytosol. FACOAL170(anteiso) (EC 6.2.1.3), encoded by NZ_CP004372_1_176448_174988.
- ATP + CoA + fa11 => PPi + AMP + fa11coa in the cytosol. FACOAL170(ISO) (EC 6.2.1.3), encoded by NZ_CP004372_1_176448_174988.
- (R)-3-Hydroxybutanoyl-[acyl-carrier protein] => H2O + But-2-enoyl-[acyl-carrier protein] in the cytosol. (3R)-3-Hydroxybutanoyl-[acyl-carrier-protein] hydro-lyase (EC 4.2.1.59, 4.2.1.58, 4.2.1.60, 4.2.1.61), no gene assigned.
- (R)-3-Hydroxyacyl-[acyl-carrier protein] <=> H2O + But-2-enoyl-[acyl-carrier protein] in the cytosol. 3-hydroxyacyl-[acyl-carrier-protein] dehydratase (n-C4:0) (EC 4.2.1.59, 4.2.1.58, 4.2.1.60, 4.2.1.61), no gene assigned.
- D-3-Hydroxyhexanoyl-[acp] <=> H2O + (2E)-Hexenoyl-[acp] in the cytosol. (3R)-3-Hydroxybutanoyl-[acyl-carrier-protein] hydro-lyase (EC 2.3.1.86), encoded by NZ_CP004372_1_564918_566282 or NZ_CP004372_1_686405_685023.
- R-3-hydroxypalmitoyl-acyl-carrierprotein- <=> H2O + (2E)-Hexadecenoyl-[acp] in the cytosol. (3R)-3-Hydroxypalmitoyl-[acyl-carrier-protein] hydro-lyase (EC 2.3.1.86), encoded by NZ_CP004372_1_564918_566282 or NZ_CP004372_1_686405_685023.
- (R)-3-Hydroxyoctanoyl-[acyl-carrier protein] => H2O + (2E)-Octenoyl-[acp] in the cytosol. (3R)-3-Hydroxybutanoyl-[acyl-carrier-protein] hydro-lyase (EC 2.3.1.86), encoded by NZ_CP004372_1_564918_566282 or NZ_CP004372_1_686405_685023.
- HMA <=> H2O + (2E)-Tetradecenoyl-[acp] in the cytosol. (3R)-3-Hydroxypalmitoyl-[acyl-carrier-protein] hydro-lyase (EC 2.3.1.86), encoded by NZ_CP004372_1_564918_566282 or NZ_CP004372_1_686405_685023.
- NADP + R-3-hydroxypalmitoyl-acyl-carrierprotein- <=> H+ + NADPH + 3-oxohexadecanoyl-acp in the cytosol. (3R)-3-Hydroxypalmitoyl-[acyl-carrier-protein]:NADP+ oxidoreductase (EC 1.1.1.100), encoded by NZ_CP004372_1_2314027_2314761 or NZ_CP004372_1_564918_566282 or NZ_CP004372_1_686405_685023.
- NADP + D-3-Hydroxyhexanoyl-[acp] <=> H+ + NADPH + 3-Oxohexanoyl-[acp] in the cytosol. (3R)-3-Hydroxyhexanoyl-[acyl-carrier-protein]:NADP+ oxidoreductase (EC 1.1.1.100), encoded by NZ_CP004372_1_2314027_2314761 or NZ_CP004372_1_564918_566282 or NZ_CP004372_1_686405_685023.
- NADP + (R)-3-Hydroxybutanoyl-[acyl-carrier protein] <=> H+ + NADPH + Acetoacetyl-ACP in the cytosol. (3R)-3-Hydroxybutanoyl-[acyl-carrier protein]:NADP+ oxidoreductase (EC 1.1.1.100), encoded by NZ_CP004372_1_2314027_2314761 or NZ_CP004372_1_564918_566282 or NZ_CP004372_1_686405_685023.
- NADP + D-3-Hydroxydodecanoyl-[acp] <=> H+ + NADPH + 3-oxododecanoyl-acp in the cytosol. (3R)-3-Hydroxydodecanoyl-[acyl-carrier-protein]:NADP+ oxidoreductase (EC 1.1.1.100), encoded by NZ_CP004372_1_2314027_2314761 or NZ_CP004372_1_564918_566282 or NZ_CP004372_1_686405_685023.
- NADP + (R)-3-Hydroxyoctanoyl-[acyl-carrier protein] <=> H+ + NADPH + 3-oxooctanoyl-acp in the cytosol. (3R)-3-Hydroxyoctanoyl-[acyl-carrier-protein]:NADP+ oxidoreductase (EC 1.1.1.100), encoded by NZ_CP004372_1_2314027_2314761 or NZ_CP004372_1_564918_566282 or NZ_CP004372_1_686405_685023.
- NADP + HMA <=> H+ + NADPH + 3-oxotetradecanoyl-acp in the cytosol. (3R)-3-Hydroxytetradecanoyl-[acyl-carrier-protein]:NADP+ oxidoreductase (EC 1.1.1.100), encoded by NZ_CP004372_1_2314027_2314761 or NZ_CP004372_1_564918_566282 or NZ_CP004372_1_686405_685023.
- H+ + Octanoyl-ACP + Malonyl-acyl-carrierprotein- => CO2 + 3-oxodecanoyl-acp + ACP in the cytosol. Octanoyl-[acyl-carrier protein]:malonyl-[acyl-carrier-protein] C-acyltransferase (decarboxylating) (EC 2.3.1.179, 2.3.1.41), encoded by NZ_CP004372_1_2315392_2316636 or NZ_CP004372_1_2337921_2339135 or NZ_CP004372_1_2444544_2443573 or NZ_CP004372_1_2865011_2863818 or NZ_CP004372_1_564918_566282 or NZ_CP004372_1_686405_685023.
- H+ + NADPH + 3-oxodecanoyl-acp => NADP + (R)-3-Hydroxydecanoyl-[acyl-carrier protein] in the cytosol. (3R)-3-Hydroxydecanoyl-[acyl-carrier-protein]:NADP+ oxidoreductase (EC 1.1.1.100), encoded by NZ_CP004372_1_2314027_2314761 or NZ_CP004372_1_564918_566282 or NZ_CP004372_1_686405_685023.
- (R)-3-Hydroxydecanoyl-[acyl-carrier protein] <=> H2O + (2E)-Decenoyl-[acp] in the cytosol. (3R)-3-Hydroxybutanoyl-[acyl-carrier-protein] hydro-lyase (EC 2.3.1.86), encoded by NZ_CP004372_1_564918_566282 or NZ_CP004372_1_686405_685023.
- H+ + Myristoyl-ACP + Malonyl-acyl-carrierprotein- => CO2 + 3-oxohexadecanoyl-acp + ACP in the cytosol. Tetradecanoyl-[acyl-carrier protein]:malonyl-[acyl-carrier-protein] C-acyltransferase (decarboxylating) (EC 2.3.1.179, 2.3.1.41), encoded by NZ_CP004372_1_2315392_2316636 or NZ_CP004372_1_2337921_2339135 or NZ_CP004372_1_2444544_2443573 or NZ_CP004372_1_2865011_2863818 or NZ_CP004372_1_564918_566282 or NZ_CP004372_1_686405_685023.
- H+ + Dodecanoyl-ACP + Malonyl-acyl-carrierprotein- => CO2 + 3-oxotetradecanoyl-acp + ACP in the cytosol. dodecanoyl-[acyl-carrier-protein]:malonyl-[acyl-carrier-protein] C-acyltransferase (decarboxylating) (EC 2.3.1.179, 2.3.1.41), encoded by NZ_CP004372_1_2315392_2316636 or NZ_CP004372_1_2337921_2339135 or NZ_CP004372_1_2444544_2443573 or NZ_CP004372_1_2865011_2863818 or NZ_CP004372_1_564918_566282 or NZ_CP004372_1_686405_685023.
- H+ + Butyryl-ACP + Malonyl-acyl-carrierprotein- => CO2 + 3-Oxohexanoyl-[acp] + ACP in the cytosol. butyryl-[acyl-carrier protein]:malonyl-[acyl-carrier-protein] C-acyltransferase (decarboxylating) (EC 2.3.1.179, 2.3.1.41), encoded by NZ_CP004372_1_2315392_2316636 or NZ_CP004372_1_2337921_2339135 or NZ_CP004372_1_2444544_2443573 or NZ_CP004372_1_2865011_2863818 or NZ_CP004372_1_564918_566282 or NZ_CP004372_1_686405_685023.
- H+ + Decanoyl-ACP + Malonyl-acyl-carrierprotein- => CO2 + 3-oxododecanoyl-acp + ACP in the cytosol. Decanoyl-[acyl-carrier protein]:malonyl-[acyl-carrier-protein] C-acyltransferase (decarboxylating) (EC 2.3.1.179, 2.3.1.41), encoded by NZ_CP004372_1_2315392_2316636 or NZ_CP004372_1_2337921_2339135 or NZ_CP004372_1_2444544_2443573 or NZ_CP004372_1_2865011_2863818 or NZ_CP004372_1_564918_566282 or NZ_CP004372_1_686405_685023.
- H+ + Hexanoyl-ACP + Malonyl-acyl-carrierprotein- => CO2 + 3-oxooctanoyl-acp + ACP in the cytosol. hexanoyl-[acyl-carrier protein]:malonyl-[acyl-carrier-protein] C-acyltransferase (decarboxylating) (EC 2.3.1.179, 2.3.1.41), encoded by NZ_CP004372_1_2315392_2316636 or NZ_CP004372_1_2337921_2339135 or NZ_CP004372_1_2444544_2443573 or NZ_CP004372_1_2865011_2863818 or NZ_CP004372_1_564918_566282 or NZ_CP004372_1_686405_685023.
- H2O + Dodecanoyl-ACP => H+ + ACP + ddca in the cytosol. Dodecanoyl-[acyl-carrier-protein] hydrolase (EC 3.1.2.21), encoded by NZ_CP004372_1_597142_594761 or NZ_CP004372_1_613768_611693.
- ATP + CoA + ddca => PPi + H+ + AMP + Lauroyl-CoA in the cytosol. acyl-coenzyme A ligase (EC 6.2.1.3), encoded by NZ_CP004372_1_176448_174988.
- R-3-hydroxypalmitoyl-acyl-carrierprotein- <=> H2O + 2-Hexadecenoyl-[acyl-carrier protein] in the cytosol. (3R)-3-Hydroxypalmitoyl-[acyl-carrier protein] hydro-lyase (EC 4.2.1.59, 4.2.1.58, 4.2.1.60, 4.2.1.61), no gene assigned.
- H+ + Malonyl-acyl-carrierprotein- + cis-dec-3-enoyl-[acyl-carrier protein] => CO2 + ACP + 3-oxo-cis-dodec-5-enoyl-[acyl-carrier protein] in the cytosol. 3-oxoacyl-[acyl-carrier-protein] synthase (n-C12:1) (EC 2.3.1.179, 2.3.1.41), encoded by NZ_CP004372_1_2315392_2316636 or NZ_CP004372_1_2337921_2339135 or NZ_CP004372_1_2865011_2863818.
- H+ + NADPH + 3-oxo-cis-dodec-5-enoyl-[acyl-carrier protein] <=> NADP + (R)-3-hydroxy-cis-dodec-5-enoyl-[acyl-carrier protein] in the cytosol. 3-oxoacyl-[acyl-carrier-protein] reductase (n-C12:1) (EC 1.1.1.100), encoded by NZ_CP004372_1_2314027_2314761.
- (R)-3-hydroxy-cis-dodec-5-enoyl-[acyl-carrier protein] => H2O + trans-3-cis-5-dodecenoyl-[acyl-carrier protein] in the cytosol. 3-hydroxyacyl-[acyl-carrier-protein] dehydratase (n-C12:1) (EC 4.2.1.59, 4.2.1.58, 4.2.1.60, 4.2.1.61), no gene assigned.
- H+ + Malonyl-acyl-carrierprotein- + cis-dodec-5-enoyl-[acyl-carrier protein] => CO2 + ACP + 3-oxo-cis-myristol-7-eoyl-[acyl-carrier protein] in the cytosol. 3-oxoacyl-[acyl-carrier-protein] synthase (n-C14:1) (EC 2.3.1.179, 2.3.1.41), encoded by NZ_CP004372_1_2315392_2316636 or NZ_CP004372_1_2337921_2339135 or NZ_CP004372_1_2865011_2863818.
- H+ + NADPH + 3-oxo-cis-myristol-7-eoyl-[acyl-carrier protein] <=> NADP + (R)-3-hydroxy-cis-myristol-7-eoyl-[acyl-carrier protein] in the cytosol. 3-oxoacyl-[acyl-carrier-protein] reductase (n-C14:1) (EC 1.1.1.100), encoded by NZ_CP004372_1_2314027_2314761.
- (R)-3-hydroxy-cis-myristol-7-eoyl-[acyl-carrier protein] => H2O + trans-3-cis-7-myristoleoyl-[acyl-carrier protein] in the cytosol. 3-hydroxyacyl-[acyl-carrier-protein] dehydratase (n-C14:1) (EC 4.2.1.59, 4.2.1.58, 4.2.1.60, 4.2.1.61), no gene assigned.
- H+ + Malonyl-acyl-carrierprotein- + Tetradecenoyl-ACP => CO2 + ACP + 3-oxo-cis-palm-9-eoyl-[acyl-carrier protein] in the cytosol. 3-oxoacyl-[acyl-carrier-protein] synthase (n-C16:1) (EC 2.3.1.179, 2.3.1.41), encoded by NZ_CP004372_1_2315392_2316636 or NZ_CP004372_1_2337921_2339135 or NZ_CP004372_1_2865011_2863818.
- H+ + NADPH + 3-oxo-cis-palm-9-eoyl-[acyl-carrier protein] <=> NADP + (R)-3-hydroxy-cis-palm-9-eoyl-[acyl-carrier protein] in the cytosol. 3-oxoacyl-[acyl-carrier-protein] reductase (n-C16:1) (EC 1.1.1.100), encoded by NZ_CP004372_1_2314027_2314761.
- (R)-3-hydroxy-cis-palm-9-eoyl-[acyl-carrier protein] => H2O + trans-3-cis-9-palmitoleoyl-[acyl-carrier protein] in the cytosol. 3-hydroxyacyl-[acyl-carrier-protein] dehydratase (n-C16:1) (EC 4.2.1.59, 4.2.1.58, 4.2.1.60, 4.2.1.61), no gene assigned.
- H+ + Malonyl-acyl-carrierprotein- + Palmitoyl-ACP => CO2 + ACP + 3-Oxooctadecanoyl-[acyl-carrier protein] in the cytosol. 3-oxoacyl-[acyl-carrier-protein] synthase (n-C18:0) (EC 2.3.1.179, 2.3.1.41), encoded by NZ_CP004372_1_2315392_2316636 or NZ_CP004372_1_2337921_2339135 or NZ_CP004372_1_2865011_2863818.
- H+ + NADPH + 3-Oxooctadecanoyl-[acyl-carrier protein] <=> NADP + R-3-Hydroxyoctadecanoyl-acyl-carrierprotein- in the cytosol. 3-oxoacyl-[acyl-carrier-protein] reductase (n-C18:0) (EC 1.1.1.100), encoded by NZ_CP004372_1_2314027_2314761.
- R-3-Hydroxyoctadecanoyl-acyl-carrierprotein- => H2O + trans-octadec-2-enoyl-[acyl-carrier protein] in the cytosol. 3-hydroxyacyl-[acyl-carrier-protein] dehydratase (n-C18:0) (EC 4.2.1.59, 4.2.1.58, 4.2.1.60, 4.2.1.61), no gene assigned.
- H+ + Malonyl-acyl-carrierprotein- + Hexadecenoyl-ACP => CO2 + ACP + 3-oxo-cis-vacc-11-enoyl-[acyl-carrier protein] in the cytosol. 3-oxoacyl-[acyl-carrier-protein] synthase (n-C18:1) (EC 2.3.1.179, 2.3.1.41), encoded by NZ_CP004372_1_2315392_2316636 or NZ_CP004372_1_2337921_2339135 or NZ_CP004372_1_2865011_2863818.
- H+ + NADPH + 3-oxo-cis-vacc-11-enoyl-[acyl-carrier protein] <=> NADP + (R)-3-hydroxy-cis-vacc-11-enoyl-[acyl-carrier protein] in the cytosol. 3-oxoacyl-[acyl-carrier-protein] reductase (n-C18:1) (EC 1.1.1.100), encoded by NZ_CP004372_1_2314027_2314761.
- (R)-3-hydroxy-cis-vacc-11-enoyl-[acyl-carrier protein] => H2O + trans-3-cis-11-vacceoyl-[acyl-carrier protein] in the cytosol. 3-hydroxyacyl-[acyl-carrier-protein] dehydratase (n-C18:1) (EC 4.2.1.59, 4.2.1.58, 4.2.1.60, 4.2.1.61), no gene assigned.
- H2O + Decanoyl-ACP => H+ + ACP + Decanoate in the cytosol. fatty-acyl-ACP hydrolase (EC 3.1.2.14), no gene assigned.
- ATP + CoA + Decanoate => PPi + H+ + AMP + Decanoyl-CoA in the cytosol. fatty-acid--CoA ligase (decanoate), peroxisomal (EC 6.2.1.3), encoded by NZ_CP004372_1_176448_174988.
- H2O + Myristoyl-ACP => H+ + ACP + Myristic acid in the cytosol. fatty-acyl-ACP hydrolase (EC 3.1.2.14), no gene assigned.
- ATP + CoA + Myristic acid => PPi + H+ + AMP + Myristoyl-CoA in the cytosol. acyl-coenzyme A ligase (EC 6.2.1.3), encoded by NZ_CP004372_1_176448_174988.
- H2O + Octanoyl-ACP => H+ + ACP + octanoate in the cytosol. fatty-acyl-ACP hydrolase (EC 3.1.2.14), no gene assigned.
- ATP + CoA + octanoate => PPi + H+ + AMP + Octanoyl-CoA in the cytosol. octanoyl-CoA ligase (EC 6.2.1.3), encoded by NZ_CP004372_1_176448_174988.
- ATP [cytosol] + CoA [cytosol] + H+ [extracellular space] + Decanoate [extracellular space] => PPi [cytosol] + 2 H+ [cytosol] + AMP [cytosol] + Decanoyl-CoA [cytosol]. fatty-acid-CoA ligase (decanoate transport via vectoral Co-A coupling) (EC 6.2.1.3), encoded by NZ_CP004372_1_176448_174988.
- ATP [cytosol] + CoA [cytosol] + H+ [extracellular space] + ddca [extracellular space] => PPi [cytosol] + 2 H+ [cytosol] + AMP [cytosol] + Lauroyl-CoA [cytosol]. fatty-acid-CoA ligase (dodecanoate transport via vectoral Co-A coupling) (EC 6.2.1.3), encoded by NZ_CP004372_1_176448_174988.
- ATP [cytosol] + CoA [cytosol] + H+ [extracellular space] + Myristic acid [extracellular space] => PPi [cytosol] + 2 H+ [cytosol] + AMP [cytosol] + Myristoyl-CoA [cytosol]. fatty-acid-CoA ligase (tetradecanoate transport via vectoral Co-A coupling) (EC 6.2.1.3), encoded by NZ_CP004372_1_176448_174988.
- ATP [cytosol] + CoA [cytosol] + H+ [extracellular space] + tetradecenoate [extracellular space] => PPi [cytosol] + H+ [cytosol] + AMP [cytosol] + Tetradecenoyl-CoA [cytosol]. fatty-acid-CoA ligase (tetradecenoate transport via vectoral Co-A coupling) (EC 6.2.1.3), encoded by NZ_CP004372_1_176448_174988.
- ATP [cytosol] + CoA [cytosol] + H+ [extracellular space] + Palmitate [extracellular space] => PPi [cytosol] + 2 H+ [cytosol] + AMP [cytosol] + Palmitoyl-CoA [cytosol]. fatty-acid-CoA ligase (hexadecanoate transport via vectoral Co-A coupling) (EC 6.2.1.3), encoded by NZ_CP004372_1_176448_174988.
- ATP [cytosol] + CoA [cytosol] + H+ [extracellular space] + hexadecenoate [extracellular space] => PPi [cytosol] + H+ [cytosol] + AMP [cytosol] + Hexadecenoyl-CoA [cytosol]. fatty-acid-CoA ligase (hexadecenoate transport via vectoral Co-A coupling) (EC 6.2.1.3), encoded by NZ_CP004372_1_176448_174988.
- ATP [cytosol] + CoA [cytosol] + H+ [extracellular space] + ocdca [extracellular space] => PPi [cytosol] + 2 H+ [cytosol] + AMP [cytosol] + strcoa [cytosol]. fatty-acid-CoA ligase (octadecanoate transport via vectoral Co-A coupling) (EC 6.2.1.3), encoded by NZ_CP004372_1_176448_174988.
- ATP [cytosol] + CoA [cytosol] + H+ [extracellular space] + octadecenoate [extracellular space] => PPi [cytosol] + H+ [cytosol] + AMP [cytosol] + Octadecenoyl-CoA [cytosol]. fatty-acid-CoA ligase (octadecenoate transport via vectoral Co-A coupling) (EC 6.2.1.3), encoded by NZ_CP004372_1_176448_174988.
- ATP [cytosol] + CoA [cytosol] + H+ [extracellular space] + Hexanoate [extracellular space] => PPi [cytosol] + 2 H+ [cytosol] + AMP [cytosol] + Hexanoyl-CoA [cytosol]. fatty-acid-CoA ligase (hexanoate transport via vectoral Co-A coupling) (EC 6.2.1.3), encoded by NZ_CP004372_1_176448_174988.
- ATP [cytosol] + CoA [cytosol] + H+ [extracellular space] + octanoate [extracellular space] => PPi [cytosol] + 2 H+ [cytosol] + AMP [cytosol] + Octanoyl-CoA [cytosol]. fatty-acid-CoA ligase (octanoate transport via vectoral Co-A coupling) (EC 6.2.1.3), encoded by NZ_CP004372_1_176448_174988.
- ATP + CoA + octadecynoate => PPi + AMP + Octadecynoyl-CoA in the cytosol. fatty-acid--CoA ligase (octadecynoate) (EC 6.2.1.3), encoded by NZ_CP004372_1_176448_174988.
- H2O + Octadecanoyl-ACP => H+ + ACP + ocdca in the cytosol. fatty-acyl-ACP hydrolase (EC 3.1.2.14), no gene assigned.
- ATP + CoA + ocdca => PPi + H+ + AMP + strcoa in the cytosol. acyl-coenzyme A ligase (EC 6.2.1.3), encoded by NZ_CP004372_1_176448_174988.
- ATP + CoA + Fatty acid (Iso-C16:1) <=> PPi + H+ + AMP + Iso-C16:1 CoA in the cytosol. fatty-acid--CoA ligase (Iso-C16:1) (EC 6.2.1.3), encoded by NZ_CP004372_1_176448_174988.
- ATP + CoA + Fatty acid (Anteiso-C17:1) <=> PPi + H+ + AMP + Anteiso-C17:1 CoA in the cytosol. fatty-acid--CoA ligase (anteiso-C17:1) (EC 6.2.1.3), encoded by NZ_CP004372_1_176448_174988.
- ATP + CoA + Fatty acid (Iso-C17:1) <=> PPi + H+ + AMP + Iso-C17:1 CoA in the cytosol. fatty-acid--CoA ligase (Iso-C17:1) (EC 6.2.1.3), encoded by NZ_CP004372_1_176448_174988.
- ATP + CoA + fa1 => PPi + AMP + Iso-C14:0 CoA in the cytosol. fatty-acid--CoA ligase (Iso-C14:0) (EC 6.2.1.3), encoded by NZ_CP004372_1_176448_174988.
- ATP + CoA + fa4 => PPi + AMP + Anteiso-C15:0 CoA in the cytosol. fatty-acid--CoA ligase (anteiso-C15:0) (EC 6.2.1.3), encoded by NZ_CP004372_1_176448_174988.
- ATP + CoA + fa3 => PPi + AMP + Iso-C15:0 CoA in the cytosol. fatty-acid--CoA ligase (Iso-C15:0) (EC 6.2.1.3), encoded by NZ_CP004372_1_176448_174988.
- ATP + CoA + fa6 => PPi + AMP + Iso-C16:0 CoA in the cytosol. fatty-acid--CoA ligase (Iso-C16:0) (EC 6.2.1.3), encoded by NZ_CP004372_1_176448_174988.
- ATP + CoA + fa11 => PPi + AMP + Iso-C17:0 CoA in the cytosol. fatty-acid--CoA ligase (Iso-C17:0) (EC 6.2.1.3), encoded by NZ_CP004372_1_176448_174988.
- ATP + CoA + Oleate => PPi + H+ + AMP + cis-octadec-9-enoyl-coa in the cytosol. acyl coa transferase (c18:1(c9)) (EC 6.2.1.3), encoded by NZ_CP004372_1_176448_174988.
- 12 H+ + 8 NADPH + 4 Malonyl-acyl-carrierprotein- + Iso-C6:0 ACP => 4 H2O + 4 CO2 + 8 NADP + 4 ACP + Iso-C14:0 ACP in the cytosol. b-ketoacyl synthetase (Iso-C14:0) (EC 2.3.1.179, 2.3.1.41), encoded by NZ_CP004372_1_2315392_2316636 or NZ_CP004372_1_2337921_2339135 or NZ_CP004372_1_2865011_2863818.
- 12 H+ + 8 NADPH + 4 Malonyl-acyl-carrierprotein- + Iso-C7:0 ACP => 4 H2O + 4 CO2 + 8 NADP + 4 ACP + iso-C15:0 ACP in the cytosol. b-ketoacyl synthetase (Iso-C15:0) (EC 2.3.1.179, 2.3.1.41), encoded by NZ_CP004372_1_2315392_2316636 or NZ_CP004372_1_2337921_2339135 or NZ_CP004372_1_2865011_2863818.
- 15 H+ + 10 NADPH + 5 Malonyl-acyl-carrierprotein- + Fatty Acid (n-C5:0 ACP) => 5 H2O + 5 CO2 + 10 NADP + 5 ACP + pentadecanoyl-ACP (n-C15:0ACP) in the cytosol. b-ketoacyl synthetase (C15:0) (EC 2.3.1.179, 2.3.1.41), encoded by NZ_CP004372_1_2315392_2316636 or NZ_CP004372_1_2337921_2339135 or NZ_CP004372_1_2865011_2863818.
- 15 H+ + 10 NADPH + 5 Malonyl-acyl-carrierprotein- + Iso-C6:0 ACP => 5 H2O + 5 CO2 + 10 NADP + 5 ACP + Iso-C16:0 ACP in the cytosol. b-ketoacyl synthetase (Iso-C16:0) (EC 2.3.1.179, 2.3.1.41), encoded by NZ_CP004372_1_2315392_2316636 or NZ_CP004372_1_2337921_2339135 or NZ_CP004372_1_2865011_2863818.
- 18 H+ + 12 NADPH + 6 Malonyl-acyl-carrierprotein- + Fatty Acid (n-C5:0 ACP) => 6 H2O + 6 CO2 + 12 NADP + 6 ACP + heptadecanoyl-ACP (n-C17:0ACP) in the cytosol. b-ketoacyl synthetase (C17:0) (EC 2.3.1.179, 2.3.1.41), encoded by NZ_CP004372_1_2315392_2316636 or NZ_CP004372_1_2337921_2339135 or NZ_CP004372_1_2865011_2863818.
- H+ + Malonyl-acyl-carrierprotein- => CO2 + Acetyl-ACP in the cytosol. MALONYL-ACPDECARBOX-RXN (EC 2.3.1.179, 2.3.1.41), encoded by NZ_CP004372_1_2315392_2316636 or NZ_CP004372_1_2337921_2339135 or NZ_CP004372_1_2865011_2863818.
- H+ + Malonyl-acyl-carrierprotein- + Acetyl-ACP => CO2 + Acetoacetyl-ACP + ACP in the cytosol. Acyl-[acyl-carrier-protein]:malonyl-[acyl-carrier-protein] C-acyltransferase (decarboxylating) (EC 2.3.1.179, 2.3.1.41), encoded by NZ_CP004372_1_2315392_2316636 or NZ_CP004372_1_2337921_2339135 or NZ_CP004372_1_2444544_2443573 or NZ_CP004372_1_2865011_2863818 or NZ_CP004372_1_564918_566282 or NZ_CP004372_1_686405_685023.
- H2O + Stearoyl-[acyl-carrier protein] => H+ + ACP + ocdca in the cytosol. RXN-9548 (EC 3.1.2.14), no gene assigned.

Genes: NZ_CP004372_1_176448_174988, NZ_CP004372_1_564918_566282, NZ_CP004372_1_686405_685023, NZ_CP004372_1_2314027_2314761, NZ_CP004372_1_2315392_2316636, NZ_CP004372_1_2337921_2339135, NZ_CP004372_1_2444544_2443573, NZ_CP004372_1_2865011_2863818, NZ_CP004372_1_597142_594761, NZ_CP004372_1_613768_611693